Biosynthesis of secondary metabolites in Saccharomyces cerevisiae S288C (part 1 of 7)
Subsystem of ecYeastGEM_HiT (SysBioChalmers/workshops), a genome-scale metabolic model of Saccharomyces cerevisiae S288C. It holds 1125 reactions and 293 genes.

1. 2-dehydropantoate 2-reductase (No1)
   2-dehydropantoate + H+ + NADPH + 1.1111e-05 prot_P38787 → (R)-pantoate + NADP(+)  (cytoplasm)
   Genes: PAN5

2. pantothenate synthase (No1)
   (R)-pantoate + ATP + beta-alanine + 0.0017361 prot_P40459 → (R)-pantothenate + AMP + diphosphate + H+  (cytoplasm)
   Genes: PAN6

3. aldehyde dehydrogenase (acetaldehyde, NADP) (No1)
   acetaldehyde + H2O + NADP(+) + 1.2626e-05 prot_P54115 → acetate + 2 H+ + NADPH  (cytoplasm)
   Genes: ALD6

4. acetyl-CoA synthetase (arm)
   acetate + ATP + CoA → pmet_r_0112  (cytoplasm)
   Genes: ACS1 or ACS2

5. acetyl-CoA synthetase (No1)
   pmet_r_0112 + 4.4516e-06 prot_Q01574 → acetyl-CoA + AMP + diphosphate  (cytoplasm)
   Genes: ACS1

6. 2-isopropylmalate synthase (arm)
   3-methyl-2-oxobutanoate + acetyl-CoA + H2O → pmet_r_0024  (cytoplasm)
   Genes: LEU4 or LEU9

7. 2-isopropylmalate synthase (No1)
   pmet_r_0024 + 2.0143e-05 prot_P06208 → 2-isopropylmalate + CoA + H+  (cytoplasm)
   Genes: LEU4

8. 2-isopropylmalate hydratase (reversible) (No1)
   2-isopropylmalate + 2.9965e-05 prot_P07264 → 2-isopropylmaleic acid + H2O  (cytoplasm)
   Genes: LEU1

9. 2-isopropylmalate hydratase (No1)
   2-isopropylmaleic acid + H2O + 2.9965e-05 prot_P07264 → 2-isopropylmalate  (cytoplasm)
   Genes: LEU1

10. 3-isopropylmalate dehydratase (reversible) (No1)
   2-isopropylmaleic acid + H2O + 2.9965e-05 prot_P07264 → (2R,3S)-3-isopropylmalate  (cytoplasm)
   Genes: LEU1

11. 3-isopropylmalate dehydratase (No1)
   (2R,3S)-3-isopropylmalate + 2.9965e-05 prot_P07264 → 2-isopropylmaleic acid + H2O  (cytoplasm)
   Genes: LEU1

12. 3-isopropylmalate dehydrogenase (No1)
   (2R,3S)-3-isopropylmalate + NAD + 3.0694e-05 prot_P04173 → (2S)-2-isopropyl-3-oxosuccinate + H+ + NADH  (cytoplasm)
   Genes: LEU2

13. 2-oxo-4-methyl-3-carboxypentanoate decarboxylation (No1)
   (2S)-2-isopropyl-3-oxosuccinate + H+ + 2.2474e-07 prot_P47176 → 4-methyl-2-oxopentanoate + CO2  (cytoplasm)
   Genes: BAT2

14. 4-methyl-2-oxopentanoate decarboxylase (No1)
   4-methyl-2-oxopentanoate + H+ + 3.268e-05 prot_Q07471 → 3-methylbutanal + CO2  (cytoplasm)
   Genes: THI3

15. aldehyde dehydrogenase (isoamyl alcohol, NAD) (arm)
   3-methylbutanal + H+ + NADH → pmet_r_0179  (cytoplasm)
   Genes: ADH5 or SFA1 or ADH1

16. aldehyde dehydrogenase (isoamyl alcohol, NAD) (No1)
   3.1281e-05 prot_P38113 + pmet_r_0179 → isoamylol + NAD  (cytoplasm)
   Genes: ADH5

17. aldehyde dehydrogenase (isoamyl alcohol, NAD) (No2)
   8.0515e-06 prot_P32771 + pmet_r_0179 → isoamylol + NAD  (cytoplasm)
   Genes: SFA1

18. aldehyde dehydrogenase (isoamyl alcohol, NAD) (No3)
   3.0864e-07 prot_P00330 + pmet_r_0179 → isoamylol + NAD  (cytoplasm)
   Genes: ADH1

19. aldehyde dehydrogenase (isoamyl alcohol, NADP) (arm)
   3-methylbutanal + H+ + NADPH → pmet_r_0181  (cytoplasm)
   Genes: ADH7 or ADH6

20. aldehyde dehydrogenase (isoamyl alcohol, NADP) (No1)
   2.8993e-08 prot_P25377 + pmet_r_0181 → isoamylol + NADP(+)  (cytoplasm)
   Genes: ADH7

21. aldehyde dehydrogenase (indole-3-acetaldehyde, NADP) (No1)
   H2O + indol-3-ylacetaldehyde + NADP(+) + 1.2626e-05 prot_P54115 → 2 H+ + indole-3-acetate + NADPH  (cytoplasm)
   Genes: ALD6

22. glucose 6-phosphate dehydrogenase (No1)
   D-glucose 6-phosphate + NADP(+) + 4.3897e-07 prot_P11412 → 6-O-phosphono-D-glucono-1,5-lactone + H+ + NADPH  (cytoplasm)
   Genes: ZWF1

23. 6-phosphogluconolactonase (arm)
   6-O-phosphono-D-glucono-1,5-lactone + H2O → pmet_r_0091  (cytoplasm)
   Genes: SOL4 or SOL3

24. 6-phosphogluconolactonase (No1)
   pmet_r_0091 + 2.7778e-05 prot_P53315 → 6-phospho-D-gluconate + H+  (cytoplasm)
   Genes: SOL4

25. phosphogluconate dehydrogenase (arm)
   6-phospho-D-gluconate + NADP(+) → pmet_r_0889  (cytoplasm)
   Genes: GND2 or GND1

26. phosphogluconate dehydrogenase (No1)
   pmet_r_0889 + 7.6313e-06 prot_P53319 → CO2 + D-ribulose 5-phosphate + NADPH  (cytoplasm)
   Genes: GND2

27. 3,4-dihydroxy-2-butanone-4-phosphate synthase (No1)
   D-ribulose 5-phosphate + 3.9683e-05 prot_Q99258 → 2-hydroxy-3-oxobutyl phosphate + formate + H+  (cytoplasm)
   Genes: RIB3

28. riboflavin synthase (No1)
   2-hydroxy-3-oxobutyl phosphate + 5-amino-6-(D-ribitylamino)uracil + 1.2025e-05 prot_P50861 → 6,7-dimethyl-8-(1-D-ribityl)lumazine + 2 H2O + phosphate  (cytoplasm)
   Genes: RIB4

29. riboflavin synthase (No1)
   2 6,7-dimethyl-8-(1-D-ribityl)lumazine + 0.020576 prot_P38145 → 5-amino-6-(D-ribitylamino)uracil + riboflavin  (cytoplasm)
   Genes: RIB5

30. riboflavin kinase (No1)
   ATP + riboflavin + 0.0027778 prot_Q03778 → ADP + FMN + H+  (cytoplasm)
   Genes: FMN1

31. FMN adenylyltransferase (No1)
   ATP + FMN + H+ + 0.33548 prot_P38913 → diphosphate + FAD  (cytoplasm)
   Genes: FAD1

32. ribose-5-phosphate isomerase (No1)
   D-ribulose 5-phosphate + 2.8935e-05 prot_Q12189 → ribose-5-phosphate  (cytoplasm)
   Genes: RKI1

33. phosphoribosylpyrophosphate synthetase (arm)
   ATP + ribose-5-phosphate → pmet_r_0916  (cytoplasm)
   Genes: (PRS1 and PRS2) or (PRS1 and PRS3) or (PRS1 and PRS4) or (PRS2 and PRS5) or (PRS4 and PRS5)

34. phosphoribosylpyrophosphate synthetase (No1)
   pmet_r_0916 + 0.00042088 prot_P32895 + 0.00042088 prot_P38620 → AMP + H+ + PRPP  (cytoplasm)
   Genes: PRS1 and PRS2

35. anthranilate phosphoribosyltransferase (No1)
   anthranilate + PRPP + 9.5785e-05 prot_P07285 → diphosphate + N-(5-phospho-beta-D-ribosyl)anthranilate  (cytoplasm)
   Genes: TRP4

36. phosphoribosylanthranilate isomerase (No1)
   N-(5-phospho-beta-D-ribosyl)anthranilate + 4.0258e-06 prot_P00912 → 1-(2-carboxyphenylamino)-1-deoxy-D-ribulose 5-phosphate  (cytoplasm)
   Genes: TRP1

37. indole-3-glycerol-phosphate synthase (No1)
   1-(2-carboxyphenylamino)-1-deoxy-D-ribulose 5-phosphate + H+ + 2.5025e-05 prot_P00937 → 1-C-(indol-3-yl)glycerol 3-phosphate + CO2 + H2O  (cytoplasm)
   Genes: TRP3

38. tryptophan synthase (indoleglycerol phosphate) (No1)
   1-C-(indol-3-yl)glycerol 3-phosphate + L-serine + 0.012456 prot_P00931 → glyceraldehyde 3-phosphate + H2O + L-tryptophan  (cytoplasm)
   Genes: TRP5

39. glyceraldehyde-3-phosphate dehydrogenase (arm)
   glyceraldehyde 3-phosphate + NAD + phosphate → pmet_r_0486  (cytoplasm)
   Genes: TDH3 or TDH1 or TDH2

40. glyceraldehyde-3-phosphate dehydrogenase (No1)
   pmet_r_0486 + 3.0525e-05 prot_P00359 → 1,3-bisphospho-D-glycerate + H+ + NADH  (cytoplasm)
   Genes: TDH3

41. diphosphoglyceromutase (No1)
   1,3-bisphospho-D-glycerate + 4.8225e-07 prot_P00950 → 2,3-bisphospho-D-glyceric acid + H+  (cytoplasm)
   Genes: GPM1

42. diphosphoglyceromutase (reversible) (No1)
   2,3-bisphospho-D-glyceric acid + H+ + 4.8225e-07 prot_P00950 → 1,3-bisphospho-D-glycerate  (cytoplasm)
   Genes: GPM1

43. phosphoglycerate kinase (No1)
   1,3-bisphospho-D-glycerate + ADP + 5.1757e-07 prot_P00560 → 3-phosphonato-D-glycerate(3-) + ATP  (cytoplasm)
   Genes: PGK1

44. phosphoglycerate mutase (arm)
   3-phosphonato-D-glycerate(3-) → pmet_r_0893  (cytoplasm)
   Genes: YOR283W or GPM1

45. phosphoglycerate mutase (No1)
   pmet_r_0893 + 3.3347e-07 prot_Q12040 → 2-phospho-D-glyceric acid  (cytoplasm)
   Genes: YOR283W

46. enolase (arm)
   2-phospho-D-glyceric acid → pmet_r_0366  (cytoplasm)
   Genes: ERR2 or ENO1 or ENO2 or ERR3 or ERR1

47. enolase (No1)
   pmet_r_0366 + 1.2077e-06 prot_P0CX11 → H2O + phosphoenolpyruvate  (cytoplasm)
   Genes: ERR2

48. 3-deoxy-D-arabino-heptulosonate 7-phosphate synthetase (arm)
   D-erythrose 4-phosphate + H2O + phosphoenolpyruvate → pmet_r_0042  (cytoplasm)
   Genes: ARO4 or ARO3

49. 3-deoxy-D-arabino-heptulosonate 7-phosphate synthetase (No1)
   2.2769e-06 prot_P32449 + pmet_r_0042 → 7-phospho-2-dehydro-3-deoxy-D-arabino-heptonic acid + phosphate  (cytoplasm)
   Genes: ARO4

50. 3-dehydroquinate synthase (No1)
   7-phospho-2-dehydro-3-deoxy-D-arabino-heptonic acid + 8.9606e-07 prot_P08566 → 3-dehydroquinate + phosphate  (cytoplasm)
   Genes: ARO1

51. 3-dehydroquinate dehydratase (No1)
   3-dehydroquinate + 8.9606e-07 prot_P08566 → 3-dehydroshikimate + H2O  (cytoplasm)
   Genes: ARO1

52. shikimate dehydrogenase (No1)
   3-dehydroshikimate + H+ + NADPH + 2.898e-06 prot_P08566 → NADP(+) + shikimate  (cytoplasm)
   Genes: ARO1

53. isocitrate dehydrogenase (NADP) (No1)
   isocitrate + NADP(+) + 4.7646e-06 prot_P41939 → 2-oxoglutarate + CO2 + NADPH  (cytoplasm)
   Genes: IDP2

54. aspartate transaminase (No1)
   2-oxoglutarate + L-aspartate + 8.6266e-07 prot_P23542 → L-glutamate + oxaloacetate  (cytoplasm)
   Genes: AAT2

55. 2-aminoadipate transaminase (arm)
   2-oxoadipic acid + L-glutamate → pmet_r_0018  (cytoplasm)
   Genes: YER152C or ARO8 or BNA3

56. 2-aminoadipate transaminase (No1)
   pmet_r_0018 + 1.8038e-07 prot_P10356 → 2-oxoglutarate + L-2-aminoadipate  (cytoplasm)
   Genes: YER152C

57. glutamate synthase (NADH2) (No1)
   2-oxoglutarate + H+ + L-glutamine + NADH + 3.9683e-06 prot_Q12680 → 2 L-glutamate + NAD  (cytoplasm)
   Genes: GLT1

58. glutamate decarboxylase (No1)
   H+ + L-glutamate + 4.6874e-06 prot_Q04792 → CO2 + gamma-aminobutyrate  (cytoplasm)
   Genes: GAD1

59. glutamyl-tRNA synthetase (No1)
   ATP + L-glutamate + tRNA(Glu) + 0.00019984 prot_P46655 → AMP + diphosphate + Glu-tRNA(Glu)  (cytoplasm)
   Genes: GUS1

60. histidinol-phosphate transaminase (No1)
   3-(imidazol-4-yl)-2-oxopropyl dihydrogen phosphate + L-glutamate + 8.9606e-08 prot_P07172 → 2-oxoglutarate + L-histidinol phosphate  (cytoplasm)
   Genes: HIS5

61. isoleucine transaminase (No1)
   2-oxoglutarate + L-isoleucine + 2.584e-07 prot_P47176 → (S)-3-methyl-2-oxopentanoate + L-glutamate  (cytoplasm)
   Genes: BAT2

62. 3-methyl-2-oxopentanoate decarboxylase (arm)
   (S)-3-methyl-2-oxopentanoate + H+ → pmet_r_0064  (cytoplasm)
   Genes: THI3 or PDC6 or PDC1 or PDC5

63. 3-methyl-2-oxopentanoate decarboxylase (No1)
   pmet_r_0064 + 0.001462 prot_Q07471 → 2-methylbutanal + CO2  (cytoplasm)
   Genes: THI3

64. aldehyde dehydrogenase (2-methylbutanol, NAD) (arm)
   2-methylbutanal + H+ + NADH → pmet_r_0166  (cytoplasm)
   Genes: ADH5 or SFA1 or ADH1

65. aldehyde dehydrogenase (2-methylbutanol, NAD) (No1)
   pmet_r_0166 + 3.1281e-05 prot_P38113 → 2-methylbutanol + NAD  (cytoplasm)
   Genes: ADH5

66. aldehyde dehydrogenase (2-methylbutanol, NAD) (No2)
   pmet_r_0166 + 8.0515e-06 prot_P32771 → 2-methylbutanol + NAD  (cytoplasm)
   Genes: SFA1

67. aldehyde dehydrogenase (2-methylbutanol, NAD) (No3)
   pmet_r_0166 + 3.0864e-07 prot_P00330 → 2-methylbutanol + NAD  (cytoplasm)
   Genes: ADH1

68. aldehyde dehydrogenase (2-methylbutanol, NADP) (arm)
   2-methylbutanal + H+ + NADPH → pmet_r_0168  (cytoplasm)
   Genes: ADH7 or YPR1 or ADH6

69. aldehyde dehydrogenase (2-methylbutanol, NADP) (No1)
   pmet_r_0168 + 4.2735e-05 prot_P25377 → 2-methylbutanol + NADP(+)  (cytoplasm)
   Genes: ADH7

70. prephenate dehydrogenase (NADP) (No1)
   NADP(+) + prephenate + 1.0562e-05 prot_P20049 → 3-(4-hydroxyphenyl)pyruvate + CO2 + NADPH  (cytoplasm)
   Genes: TYR1

71. tyrosine transaminase (No1)
   3-(4-hydroxyphenyl)pyruvate + L-glutamate + 2.3148e-07 prot_P53090 → 2-oxoglutarate + L-tyrosine  (cytoplasm)
   Genes: ARO8

72. L-erythro-4-hydroxyglutamate:2-oxoglutarate aminotransferase (No1)
   2-oxoglutarate + erythro-4-hydroxy-L-glutamic acid + 8.6266e-07 prot_P23542 → 4-hydroxy-2-oxoglutarate + L-glutamate  (cytoplasm)
   Genes: AAT2

73. saccharopine dehydrogenase (NADP, L-glutamate forming) (No1)
   H+ + L-allysine + L-glutamate + NADPH + 8.4748e-07 prot_P38999 → H2O + L-saccharopine + NADP(+)  (cytoplasm)
   Genes: LYS9

74. saccharopine dehydrogenase (NAD, L-lysine forming) (No1)
   H2O + L-saccharopine + NAD + 1.4775e-05 prot_P38998 → 2-oxoglutarate + H+ + L-lysine + NADH  (cytoplasm)
   Genes: LYS1

75. leucine transaminase (No1)
   2-oxoglutarate + L-leucine + 3.0933e-07 prot_P47176 → 4-methyl-2-oxopentanoate + L-glutamate  (cytoplasm)
   Genes: BAT2

76. leucine transaminase (reversible) (No1)
   4-methyl-2-oxopentanoate + L-glutamate + 2.584e-07 prot_P47176 → 2-oxoglutarate + L-leucine  (cytoplasm)
   Genes: BAT2

77. ornithine transaminase (No1)
   2-oxoglutarate + ornithine + 2.8534e-06 prot_P07991 → L-glutamate + L-glutamic 5-semialdehyde  (cytoplasm)
   Genes: CAR2

78. aspartate transaminase (reversible) (No1)
   L-glutamate + oxaloacetate + 4.8393e-07 prot_P23542 → 2-oxoglutarate + L-aspartate  (cytoplasm)
   Genes: AAT2

79. phenylalanine transaminase (No1)
   2-oxoglutarate + L-phenylalanine + 2.3148e-07 prot_P53090 → keto-phenylpyruvate + L-glutamate  (cytoplasm)
   Genes: ARO8

80. tryptophan transaminase (No1)
   keto-phenylpyruvate + L-tryptophan + 7.9365e-07 prot_P38840 → indole-3-pyruvate + L-phenylalanine  (cytoplasm)
   Genes: ARO9

81. indole-3-pyruvate decarboxylase (arm)
   H+ + indole-3-pyruvate → pmet_r_0567  (cytoplasm)
   Genes: PDC6 or PDC1 or PDC5

82. indole-3-pyruvate decarboxylase (No1)
   4.4803e-06 prot_P26263 + pmet_r_0567 → CO2 + indol-3-ylacetaldehyde  (cytoplasm)
   Genes: PDC6

83. aldehyde dehydrogenase (tryptophol, NAD) (arm)
   H+ + indol-3-ylacetaldehyde + NADH → pmet_r_0186  (cytoplasm)
   Genes: ADH5 or SFA1 or ADH1

84. aldehyde dehydrogenase (tryptophol, NAD) (No1)
   3.1281e-05 prot_P38113 + pmet_r_0186 → NAD + tryptophol  (cytoplasm)
   Genes: ADH5

85. aldehyde dehydrogenase (tryptophol, NAD) (No2)
   8.0515e-06 prot_P32771 + pmet_r_0186 → NAD + tryptophol  (cytoplasm)
   Genes: SFA1

86. aldehyde dehydrogenase (tryptophol, NAD) (No3)
   3.0864e-07 prot_P00330 + pmet_r_0186 → NAD + tryptophol  (cytoplasm)
   Genes: ADH1

87. indole-3-pyruvate decarboxylase (No2)
   1.91571e-06 prot_P06169 + pmet_r_0567 → CO2 + indol-3-ylacetaldehyde  (cytoplasm)
   Genes: PDC1

88. indole-3-pyruvate decarboxylase (No3)
   4.4803e-06 prot_P16467 + pmet_r_0567 → CO2 + indol-3-ylacetaldehyde  (cytoplasm)
   Genes: PDC5

89. phenylalanine transaminase (No1)
   L-phenylalanine + pyruvate + 2.3148e-07 prot_P38840 → keto-phenylpyruvate + L-alanine  (cytoplasm)
   Genes: ARO9

90. phenylalanine transaminase (reversible) (No1)
   keto-phenylpyruvate + L-glutamate + 2.3148e-07 prot_P53090 → 2-oxoglutarate + L-phenylalanine  (cytoplasm)
   Genes: ARO8

91. tryptophan transaminase (No1)
   2-oxoglutarate + L-tryptophan + 7.9365e-07 prot_P53090 → indole-3-pyruvate + L-glutamate  (cytoplasm)
   Genes: ARO8

92. isoleucine transaminase (reversible) (No1)
   (S)-3-methyl-2-oxopentanoate + L-glutamate + 2.584e-07 prot_P47176 → 2-oxoglutarate + L-isoleucine  (cytoplasm)
   Genes: BAT2

93. valine transaminase (No1)
   2-oxoglutarate + L-valine + 2.2474e-07 prot_P47176 → 3-methyl-2-oxobutanoate + L-glutamate  (cytoplasm)
   Genes: BAT2

94. 3-methyl-2-oxobutanoate decarboxylase (arm)
   3-methyl-2-oxobutanoate + H+ → pmet_r_0062  (cytoplasm)
   Genes: PDC6 or PDC1 or PDC5

95. 3-methyl-2-oxobutanoate decarboxylase (No1)
   pmet_r_0062 + 4.4803e-06 prot_P26263 → CO2 + isobutyraldehyde  (cytoplasm)
   Genes: PDC6

96. aldehyde dehydrogenase (isobutyl alcohol, NAD) (arm)
   H+ + isobutyraldehyde + NADH → pmet_r_0182  (cytoplasm)
   Genes: ADH5 or SFA1 or ADH1

97. aldehyde dehydrogenase (isobutyl alcohol, NAD) (No1)
   3.1281e-05 prot_P38113 + pmet_r_0182 → isobutanol + NAD  (cytoplasm)
   Genes: ADH5

98. aldehyde dehydrogenase (isobutyl alcohol, NAD) (No2)
   8.0515e-06 prot_P32771 + pmet_r_0182 → isobutanol + NAD  (cytoplasm)
   Genes: SFA1

99. aldehyde dehydrogenase (isobutyl alcohol, NAD) (No3)
   3.0864e-07 prot_P00330 + pmet_r_0182 → isobutanol + NAD  (cytoplasm)
   Genes: ADH1

100. aldehyde dehydrogenase (isobutyl alcohol, NADP) (arm)
   H+ + isobutyraldehyde + NADPH → pmet_r_0184  (cytoplasm)
   Genes: ADH7 or ADH6

101. aldehyde dehydrogenase (isobutyl alcohol, NADP) (No1)
   4.2735e-05 prot_P25377 + pmet_r_0184 → isobutanol + NADP(+)  (cytoplasm)
   Genes: ADH7

102. aldehyde dehydrogenase (isobutyl alcohol, NADP) (No2)
   3.0864e-07 prot_Q04894 + pmet_r_0184 → isobutanol + NADP(+)  (cytoplasm)
   Genes: ADH6

103. 3-methyl-2-oxobutanoate decarboxylase (No2)
   pmet_r_0062 + 4.4803e-06 prot_P06169 → CO2 + isobutyraldehyde  (cytoplasm)
   Genes: PDC1

104. 3-methyl-2-oxobutanoate decarboxylase (No3)
   pmet_r_0062 + 4.4803e-06 prot_P16467 → CO2 + isobutyraldehyde  (cytoplasm)
   Genes: PDC5

105. valine transaminase (reversible) (No1)
   3-methyl-2-oxobutanoate + L-glutamate + 2.584e-07 prot_P47176 → 2-oxoglutarate + L-valine  (cytoplasm)
   Genes: BAT2

106. 2-aminoadipate transaminase (reversible) (arm)
   2-oxoglutarate + L-2-aminoadipate → pmet_r_0018_REV  (cytoplasm)
   Genes: YER152C or ARO8 or BNA3

107. 2-aminoadipate transaminase (reversible) (No1)
   9.992e-07 prot_P10356 + pmet_r_0018_REV → 2-oxoadipic acid + L-glutamate  (cytoplasm)
   Genes: YER152C

108. 2-aminoadipate transaminase (reversible) (No2)
   9.992e-07 prot_P53090 + pmet_r_0018_REV → 2-oxoadipic acid + L-glutamate  (cytoplasm)
   Genes: ARO8

109. 2-aminoadipate transaminase (reversible) (No3)
   3.6216e-05 prot_P47039 + pmet_r_0018_REV → 2-oxoadipic acid + L-glutamate  (cytoplasm)
   Genes: BNA3

110. isocitrate dehydrogenase (NADP) (reversible) (No1)
   2-oxoglutarate + CO2 + NADPH + 3.858e-06 prot_P41939 → isocitrate + NADP(+)  (cytoplasm)
   Genes: IDP2

111. isocitrate lyase (No1)
   isocitrate + 2.1044e-05 prot_P28240 → glyoxylate + succinate  (cytoplasm)
   Genes: ICL1

112. alanine glyoxylate aminotransferase (No1)
   glyoxylate + L-alanine + 2.1204e-06 prot_P43567 → L-glycine + pyruvate  (cytoplasm)
   Genes: AGX1

113. phosphoribosylglycinamidine synthetase (No1)
   5-phosphoribosylamine + ATP + L-glycine + 3.9683e-05 prot_P07244 → 5-phospho-ribosyl-glycineamide + ADP + H+ + phosphate  (cytoplasm)
   Genes: ADE57

114. glycinamide ribotide transformylase (No1)
   10-formyl-THF + 5-phospho-ribosyl-glycineamide + 3.7037e-05 prot_P04161 → 5'-phosphoribosyl-N-formylglycineamide + H+ + THF  (cytoplasm)
   Genes: ADE8

115. 5'-phosphoribosylformyl glycinamidine synthetase (No1)
   5'-phosphoribosyl-N-formylglycineamide + ATP + H2O + L-glutamine + 0.0055556 prot_P38972 → 5'-phosphoribosyl-N-formylglycineamidine + ADP + H+ + L-glutamate + phosphate  (cytoplasm)
   Genes: ADE6

116. phopshoribosylaminoimidazole synthetase (No1)
   5'-phosphoribosyl-N-formylglycineamidine + ATP + 3.9683e-05 prot_P07244 → 5'-phosphoribosyl-5-aminoimidazole + ADP + 2 H+ + phosphate  (cytoplasm)
   Genes: ADE57

117. phosphoribosylaminoimidazole-carboxylase (No1)
   5'-phosphoribosyl-5-aminoimidazole + ATP + CO2 + H2O + 6.9444e-06 prot_P21264 → ADP + H+ + phosphate + phosphoribosyl-carboxy-aminoimidazole  (cytoplasm)
   Genes: ADE2

118. phosphoribosyl amino imidazolesuccinocarbozamide synthetase (No1)
   ATP + L-aspartate + phosphoribosyl-carboxy-aminoimidazole + 3.5879e-06 prot_P27616 → 5'-phosphoribosyl-4-(N-succinocarboxamide)-5-aminoimidazole + ADP + H+ + phosphate  (cytoplasm)
   Genes: ADE1

119. adenylosuccinate lyase (AICAR) (No1)
   5'-phosphoribosyl-4-(N-succinocarboxamide)-5-aminoimidazole + 3.7037e-05 prot_Q05911 → AICAR + fumarate  (cytoplasm)
   Genes: ADE13

120. phosphoribosylaminoimidazolecarboxamide formyltransferase (arm)
   10-formyl-THF + AICAR → pmet_r_0912  (cytoplasm)
   Genes: ADE16 or ADE17

121. phosphoribosylaminoimidazolecarboxamide formyltransferase (No1)
   3.23e-05 prot_P54113 + pmet_r_0912 → phosphoribosyl-formamido-carboxamide + THF  (cytoplasm)
   Genes: ADE16

122. inosine monophosphate cyclohydrolase (arm)
   phosphoribosyl-formamido-carboxamide → pmet_r_0570  (cytoplasm)
   Genes: ADE16 or ADE17

123. inosine monophosphate cyclohydrolase (No1)
   pmet_r_0570 + 3.23e-05 prot_P54113 → H2O + IMP  (cytoplasm)
   Genes: ADE16

124. IMP dehydrogenase (arm)
   H2O + IMP + NAD → pmet_r_0565  (cytoplasm)
   Genes: IMD2 or IMD3 or IMD4

125. IMP dehydrogenase (No1)
   pmet_r_0565 + 0.00011292 prot_P38697 → H+ + NADH + xanthosine-5-phosphate  (cytoplasm)
   Genes: IMD2

126. IMP dehydrogenase (No2)
   pmet_r_0565 + 0.00011292 prot_P50095 → H+ + NADH + xanthosine-5-phosphate  (cytoplasm)
   Genes: IMD3

127. IMP dehydrogenase (No3)
   pmet_r_0565 + 0.00011292 prot_P50094 → H+ + NADH + xanthosine-5-phosphate  (cytoplasm)
   Genes: IMD4

128. inosine monophosphate cyclohydrolase (reversible) (arm)
   H2O + IMP → pmet_r_0570_REV  (cytoplasm)
   Genes: ADE16 or ADE17

129. inosine monophosphate cyclohydrolase (reversible) (No1)
   3.23e-05 prot_P54113 + pmet_r_0570_REV → phosphoribosyl-formamido-carboxamide  (cytoplasm)
   Genes: ADE16

130. phosphoribosylaminoimidazolecarboxamide formyltransferase (reversible) (arm)
   phosphoribosyl-formamido-carboxamide + THF → pmet_r_0912_REV  (cytoplasm)
   Genes: ADE16 or ADE17

131. phosphoribosylaminoimidazolecarboxamide formyltransferase (reversible) (No1)
   3.23e-05 prot_P54113 + pmet_r_0912_REV → 10-formyl-THF + AICAR  (cytoplasm)
   Genes: ADE16

132. phosphoribosylaminoimidazolecarboxamide formyltransferase (reversible) (No2)
   3.23e-05 prot_P38009 + pmet_r_0912_REV → 10-formyl-THF + AICAR  (cytoplasm)
   Genes: ADE17

133. inosine monophosphate cyclohydrolase (reversible) (No2)
   3.23e-05 prot_P38009 + pmet_r_0570_REV → phosphoribosyl-formamido-carboxamide  (cytoplasm)
   Genes: ADE17

134. inosine monophosphate cyclohydrolase (No2)
   pmet_r_0570 + 3.23e-05 prot_P38009 → H2O + IMP  (cytoplasm)
   Genes: ADE17

135. glycine hydroxymethyltransferase (No1)
   L-serine + THF + 1.8519e-05 prot_P37291 → 5,10-methylenetetrahydrofolate + H2O + L-glycine  (cytoplasm)
   Genes: SHM2

136. glycine hydroxymethyltransferase (reversible) (No1)
   5,10-methylenetetrahydrofolate + H2O + L-glycine + 1.7581e-05 prot_P37291 → L-serine + THF  (cytoplasm)
   Genes: SHM2

137. L-serine deaminase (No1)
   L-serine + 6.9444e-05 prot_P25379 → ammonium + pyruvate  (cytoplasm)
   Genes: CHA1

138. pyruvate decarboxylase (arm)
   H+ + pyruvate → pmet_r_0959  (cytoplasm)
   Genes: PDC6 or PDC1 or PDC5

139. pyruvate decarboxylase (No1)
   4.4803e-06 prot_P26263 + pmet_r_0959 → acetaldehyde + CO2  (cytoplasm)
   Genes: PDC6

140. acetaldehyde condensation (arm)
   2 acetaldehyde → pmet_r_0095  (cytoplasm)
   Genes: PDC6 or PDC1 or PDC5

141. acetaldehyde condensation (No1)
   4.4803e-06 prot_P26263 + pmet_r_0095 → (R)-acetoin  (cytoplasm)
   Genes: PDC6

142. acetaldehyde condensation (No2)
   4.4803e-06 prot_P06169 + pmet_r_0095 → (R)-acetoin  (cytoplasm)
   Genes: PDC1

143. acetaldehyde condensation (No3)
   4.4803e-06 prot_P16467 + pmet_r_0095 → (R)-acetoin  (cytoplasm)
   Genes: PDC5

144. pyruvate decarboxylase (acetoin-forming) (arm)
   acetaldehyde + H+ + pyruvate → pmet_r_0960  (cytoplasm)
   Genes: PDC6 or PDC1 or PDC5

145. pyruvate decarboxylase (acetoin-forming) (No1)
   4.4803e-06 prot_P26263 + pmet_r_0960 → (R)-acetoin + CO2  (cytoplasm)
   Genes: PDC6

146. pyruvate decarboxylase (acetoin-forming) (No2)
   1.91571e-06 prot_P06169 + pmet_r_0960 → (R)-acetoin + CO2  (cytoplasm)
   Genes: PDC1

147. pyruvate decarboxylase (acetoin-forming) (No3)
   4.4803e-06 prot_P16467 + pmet_r_0960 → (R)-acetoin + CO2  (cytoplasm)
   Genes: PDC5

148. alcohol dehydrogenase, (acetaldehyde to ethanol) (arm)
   acetaldehyde + H+ + NADH → pmet_r_2115  (cytoplasm)
   Genes: ADH5 or ADH1

149. alcohol dehydrogenase, (acetaldehyde to ethanol) (No1)
   9.8155e-07 prot_P38113 + pmet_r_2115 → ethanol + NAD  (cytoplasm)
   Genes: ADH5

150. alcohol dehydrogenase (ethanol to acetaldehyde) (No1)
   ethanol + NAD + 1.9425e-06 prot_P00331 → acetaldehyde + H+ + NADH  (cytoplasm)
   Genes: ADH2

151. acetaldehyde dehydrogenase (arm)
   acetaldehyde + H2O + NAD → pmet_r_2116  (cytoplasm)
   Genes: HFD1 or ALD2 or ALD5 or ALD4

152. acetaldehyde dehydrogenase (No1)
   1.41e-05 prot_Q04458 + pmet_r_2116 → acetate + H+ + NADH  (cytoplasm)
   Genes: HFD1

153. acetaldehyde dehydrogenase (No2)
   8.7627e-06 prot_P47771 + pmet_r_2116 → acetate + H+ + NADH  (cytoplasm)
   Genes: ALD2

154. acetaldehyde dehydrogenase (No3)
   7.7375e-06 prot_P40047 + pmet_r_2116 → acetate + H+ + NADH  (cytoplasm)
   Genes: ALD5

155. acetaldehyde dehydrogenase (No4)
   7.7375e-06 prot_P46367 + pmet_r_2116 → acetate + H+ + NADH  (cytoplasm)
   Genes: ALD4

156. alcohol dehydrogenase, (acetaldehyde to ethanol) (No2)
   3.0864e-07 prot_P00330 + pmet_r_2115 → ethanol + NAD  (cytoplasm)
   Genes: ADH1

157. pyruvate decarboxylase (No2)
   1.91571e-06 prot_P06169 + pmet_r_0959 → acetaldehyde + CO2  (cytoplasm)
   Genes: PDC1

158. pyruvate decarboxylase (No3)
   4.4803e-06 prot_P16467 + pmet_r_0959 → acetaldehyde + CO2  (cytoplasm)
   Genes: PDC5

159. tyrosine transaminase (reversible) (No1)
   L-tyrosine + pyruvate + 5.5556e-07 prot_P38840 → 3-(4-hydroxyphenyl)pyruvate + L-alanine  (cytoplasm)
   Genes: ARO9

160. tyrosine transaminase (No1)
   3-(4-hydroxyphenyl)pyruvate + L-alanine + 1.8038e-07 prot_P38840 → L-tyrosine + pyruvate  (cytoplasm)
   Genes: ARO9

161. tyrosine transaminase (reversible) (No1)
   2-oxoglutarate + L-tyrosine + 5.5556e-07 prot_P53090 → 3-(4-hydroxyphenyl)pyruvate + L-glutamate  (cytoplasm)
   Genes: ARO8

162. phenylalanine transaminase (reversible) (No1)
   keto-phenylpyruvate + L-alanine + 1.8038e-07 prot_P38840 → L-phenylalanine + pyruvate  (cytoplasm)
   Genes: ARO9

163. phosphoribosylaminoimidazolecarboxamide formyltransferase (No2)
   3.23e-05 prot_P38009 + pmet_r_0912 → phosphoribosyl-formamido-carboxamide + THF  (cytoplasm)
   Genes: ADE17

164. fumarase, cytoplasmic (No1)
   fumarate + H2O + 2.6838e-07 prot_P08417 → (S)-malate  (cytoplasm)
   Genes: FUM1

165. malate dehydrogenase, cytoplasmic (No1)
   (S)-malate + NAD + 1.5432e-05 prot_P22133 → H+ + NADH + oxaloacetate  (cytoplasm)
   Genes: MDH2

166. phosphoenolpyruvate carboxykinase (No1)
   ATP + oxaloacetate + 4.4803e-06 prot_P10963 → ADP + CO2 + phosphoenolpyruvate  (cytoplasm)
   Genes: PCK1

167. 3-phosphoshikimate 1-carboxyvinyltransferase (No1)
   3-phosphoshikimic acid + phosphoenolpyruvate + 8.2672e-06 prot_P08566 → 5-O-(1-carboxyvinyl)-3-phosphoshikimic acid + phosphate  (cytoplasm)
   Genes: ARO1

168. chorismate synthase (No1)
   5-O-(1-carboxyvinyl)-3-phosphoshikimic acid + 0.00031928 prot_P28777 → chorismate + phosphate  (cytoplasm)
   Genes: ARO2

169. anthranilate synthase (No1)
   chorismate + L-glutamine + 0.00047893 prot_P00899 + 0.00047893 prot_P00937 → anthranilate + H+ + L-glutamate + pyruvate  (cytoplasm)
   Genes: TRP2 and TRP3

170. chorismate mutase (No1)
   chorismate + 7.6947e-07 prot_P32178 → prephenate  (cytoplasm)
   Genes: ARO7

171. prephenate dehydratase (No1)
   H+ + prephenate + 1.4378e-07 prot_P32452 → CO2 + H2O + keto-phenylpyruvate  (cytoplasm)
   Genes: PHA2

172. pyruvate kinase (arm)
   ADP + H+ + phosphoenolpyruvate → pmet_r_0962  (cytoplasm)
   Genes: CDC19 or PYK2

173. pyruvate kinase (No1)
   pmet_r_0962 + 1.1973e-06 prot_P00549 → ATP + pyruvate  (cytoplasm)
   Genes: CDC19

174. pyruvate kinase (No2)
   pmet_r_0962 + 1.1973e-06 prot_P52489 → ATP + pyruvate  (cytoplasm)
   Genes: PYK2

175. enolase (reversible) (arm)
   H2O + phosphoenolpyruvate → pmet_r_0366_REV  (cytoplasm)
   Genes: ERR2 or ENO1 or ENO2 or ERR3 or ERR1

176. enolase (reversible) (No1)
   8.1531e-06 prot_P0CX11 + pmet_r_0366_REV → 2-phospho-D-glyceric acid  (cytoplasm)
   Genes: ERR2

177. phosphoglycerate mutase (reversible) (arm)
   2-phospho-D-glyceric acid → pmet_r_0893_REV  (cytoplasm)
   Genes: YOR283W or GPM1

178. phosphoglycerate mutase (reversible) (No1)
   3.3347e-07 prot_Q12040 + pmet_r_0893_REV → 3-phosphonato-D-glycerate(3-)  (cytoplasm)
   Genes: YOR283W

179. phosphoglycerate kinase (reversible) (No1)
   3-phosphonato-D-glycerate(3-) + ATP + 5.1757e-07 prot_P00560 → 1,3-bisphospho-D-glycerate + ADP  (cytoplasm)
   Genes: PGK1

180. glyceraldehyde-3-phosphate dehydrogenase (reversible) (arm)
   1,3-bisphospho-D-glycerate + H+ + NADH → pmet_r_0486_REV  (cytoplasm)
   Genes: TDH3 or TDH1 or TDH2

181. glyceraldehyde-3-phosphate dehydrogenase (reversible) (No1)
   3.0525e-05 prot_P00359 + pmet_r_0486_REV → glyceraldehyde 3-phosphate + NAD + phosphate  (cytoplasm)
   Genes: TDH3

182. transaldolase (arm)
   glyceraldehyde 3-phosphate + sedoheptulose 7-phosphate → pmet_r_1048  (cytoplasm)
   Genes: NQM1 or TAL1

183. transaldolase (No1)
   pmet_r_1048 + 2.1368e-05 prot_P53228 → D-erythrose 4-phosphate + D-fructose 6-phosphate  (cytoplasm)
   Genes: NQM1

184. transketolase 2 (arm)
   D-erythrose 4-phosphate + D-xylulose 5-phosphate → pmet_r_1050  (cytoplasm)
   Genes: TKL2 or TKL1

185. transketolase 2 (No1)
   4.0258e-06 prot_P33315 + pmet_r_1050 → D-fructose 6-phosphate + glyceraldehyde 3-phosphate  (cytoplasm)
   Genes: TKL2

186. phosphofructokinase (arm)
   ATP + D-fructose 6-phosphate → pmet_r_0886  (cytoplasm)
   Genes: PFK2 or (PFK1 and PFK2)

187. phosphofructokinase (No1)
   pmet_r_0886 + 7.7809e-07 prot_P16862 → ADP + D-fructose 1,6-bisphosphate + H+  (cytoplasm)
   Genes: PFK2

188. fructose-bisphosphatase (No1)
   D-fructose 1,6-bisphosphate + H2O + 3.9853e-06 prot_P09201 → D-fructose 6-phosphate + phosphate  (cytoplasm)
   Genes: FBP1

189. glucose-6-phosphate isomerase (reversible) (No1)
   D-fructose 6-phosphate + 4.0552e-07 prot_P12709 → D-glucose 6-phosphate  (cytoplasm)
   Genes: PGI1

190. glucose-6-phosphate isomerase (No1)
   D-glucose 6-phosphate + 4.0552e-07 prot_P12709 → D-fructose 6-phosphate  (cytoplasm)
   Genes: PGI1

191. mannose-6-phosphate isomerase (reversible) (No1)
   D-fructose 6-phosphate + 1.9701e-06 prot_P29952 → D-mannose 6-phosphate  (cytoplasm)
   Genes: PMI40

192. mannose-6-phosphate isomerase (No1)
   D-mannose 6-phosphate + 1.3889e-05 prot_P29952 → D-fructose 6-phosphate  (cytoplasm)
   Genes: PMI40

193. transaldolase (reversible) (arm)
   D-erythrose 4-phosphate + D-fructose 6-phosphate → pmet_r_1048_REV  (cytoplasm)
   Genes: NQM1 or TAL1

194. transaldolase (reversible) (No1)
   1.213e-05 prot_P53228 + pmet_r_1048_REV → glyceraldehyde 3-phosphate + sedoheptulose 7-phosphate  (cytoplasm)
   Genes: NQM1

195. fructose-bisphosphate aldolase (reversible) (No1)
   dihydroxyacetone phosphate + glyceraldehyde 3-phosphate + 8.547e-06 prot_P14540 → D-fructose 1,6-bisphosphate  (cytoplasm)
   Genes: FBA1

196. fructose-bisphosphate aldolase (No1)
   D-fructose 1,6-bisphosphate + 8.547e-06 prot_P14540 → dihydroxyacetone phosphate + glyceraldehyde 3-phosphate  (cytoplasm)
   Genes: FBA1

197. glycerol-3-phosphate dehydrogenase (NAD) (arm)
   dihydroxyacetone phosphate + H+ + NADH → pmet_r_0491  (cytoplasm)
   Genes: GPD1 or GPD2

198. glycerol-3-phosphate dehydrogenase (NAD) (No1)
   pmet_r_0491 + 2.4582e-06 prot_Q00055 → glycerol 3-phosphate + NAD  (cytoplasm)
   Genes: GPD1

199. glycerol-3-phosphate dehydrogenase (NAD) (No2)
   pmet_r_0491 + 2.4582e-06 prot_P41911 → glycerol 3-phosphate + NAD  (cytoplasm)
   Genes: GPD2

200. triose-phosphate isomerase (No1)
   dihydroxyacetone phosphate + 3.2067e-08 prot_P00942 → glyceraldehyde 3-phosphate  (cytoplasm)
   Genes: TPI1

201. transketolase 1 (reversible) (arm)
   glyceraldehyde 3-phosphate + sedoheptulose 7-phosphate → pmet_r_1049_REV  (cytoplasm)
   Genes: TKL2 or TKL1

202. transketolase 1 (reversible) (No1)
   4.0258e-06 prot_P33315 + pmet_r_1049_REV → D-xylulose 5-phosphate + ribose-5-phosphate  (cytoplasm)
   Genes: TKL2

203. transketolase 1 (arm)
   D-xylulose 5-phosphate + ribose-5-phosphate → pmet_r_1049  (cytoplasm)
   Genes: TKL2 or TKL1

204. transketolase 1 (No1)
   pmet_r_1049 + 4.0258e-06 prot_P33315 → glyceraldehyde 3-phosphate + sedoheptulose 7-phosphate  (cytoplasm)
   Genes: TKL2

205. transketolase 2 (reversible) (arm)
   D-fructose 6-phosphate + glyceraldehyde 3-phosphate → pmet_r_1050_REV  (cytoplasm)
   Genes: TKL2 or TKL1

206. transketolase 2 (reversible) (No1)
   4.0258e-06 prot_P33315 + pmet_r_1050_REV → D-erythrose 4-phosphate + D-xylulose 5-phosphate  (cytoplasm)
   Genes: TKL2

207. sedoheptulose 1,7-bisphosphate D-glyceraldehyde-3-phosphate-lyase (reversible) (No1)
   D-erythrose 4-phosphate + dihydroxyacetone phosphate → sedoheptulose 1,7-bisphosphate  (cytoplasm)
   Genes: FBA1

208. sedoheptulose 1,7-bisphosphate D-glyceraldehyde-3-phosphate-lyase (No1)
   sedoheptulose 1,7-bisphosphate → D-erythrose 4-phosphate + dihydroxyacetone phosphate  (cytoplasm)
   Genes: FBA1

209. D-fructose 1-phosphate D-glyceraldehyde-3-phosphate-lyase (reversible) (No1)
   D-glyceraldehyde + dihydroxyacetone phosphate → D-fructose 1-phosphate  (cytoplasm)
   Genes: FBA1

210. D-fructose 1-phosphate D-glyceraldehyde-3-phosphate-lyase (No1)
   D-fructose 1-phosphate → D-glyceraldehyde + dihydroxyacetone phosphate  (cytoplasm)
   Genes: FBA1

211. sedoheptulose bisphosphatase (No1)
   sedoheptulose 1,7-bisphosphate + 6.6138e-05 prot_P36136 → phosphate + sedoheptulose 7-phosphate  (cytoplasm)
   Genes: SHB17

212. phosphofructokinase (s7p) (arm)
   ATP + sedoheptulose 7-phosphate → pmet_r_0887  (cytoplasm)
   Genes: PFK2 or (PFK1 and PFK2)

213. phosphofructokinase (s7p) (No1)
   7.7809e-07 prot_P16862 + pmet_r_0887 → ADP + H+ + sedoheptulose 1,7-bisphosphate  (cytoplasm)
   Genes: PFK2

214. phosphofructokinase (s7p) (No2)
   4.3268e-07 prot_P16862 + 4.3268e-07 prot_P16861 + pmet_r_0887 → ADP + H+ + sedoheptulose 1,7-bisphosphate  (cytoplasm)
   Genes: PFK1 and PFK2

215. ribulose 5-phosphate 3-epimerase (reversible) (No1)
   D-xylulose 5-phosphate + 2.4474e-06 prot_P46969 → D-ribulose 5-phosphate  (cytoplasm)
   Genes: RPE1

216. ribulose 5-phosphate 3-epimerase (No1)
   D-ribulose 5-phosphate + 2.4474e-06 prot_P46969 → D-xylulose 5-phosphate  (cytoplasm)
   Genes: RPE1

217. transketolase 2 (reversible) (No2)
   4.0258e-06 prot_P23254 + pmet_r_1050_REV → D-erythrose 4-phosphate + D-xylulose 5-phosphate  (cytoplasm)
   Genes: TKL1

218. triose-phosphate isomerase (reversible) (No1)
   glyceraldehyde 3-phosphate + 3.2067e-08 prot_P00942 → dihydroxyacetone phosphate  (cytoplasm)
   Genes: TPI1

219. transketolase 1 (No2)
   pmet_r_1049 + 4.0258e-06 prot_P23254 → glyceraldehyde 3-phosphate + sedoheptulose 7-phosphate  (cytoplasm)
   Genes: TKL1

220. phosphopentomutase (reversible) (arm)
   ribose-5-phosphate → pmet_r_0907_REV  (cytoplasm)
   Genes: PGM1 or PGM2 or PRM15

221. phosphopentomutase (reversible) (No1)
   1.292e-06 prot_P33401 + pmet_r_0907_REV → alpha-D-ribose 1-phosphate(2-)  (cytoplasm)
   Genes: PGM1

222. phosphopentomutase (arm)
   alpha-D-ribose 1-phosphate(2-) → pmet_r_0907  (cytoplasm)
   Genes: PGM1 or PGM2 or PRM15

223. phosphopentomutase (No1)
   1.292e-06 prot_P33401 + pmet_r_0907 → ribose-5-phosphate  (cytoplasm)
   Genes: PGM1

224. ribose-5-phosphate isomerase (reversible) (No1)
   ribose-5-phosphate + 2.8935e-05 prot_Q12189 → D-ribulose 5-phosphate  (cytoplasm)
   Genes: RKI1

225. phosphopentomutase (No2)
   1.292e-06 prot_P37012 + pmet_r_0907 → ribose-5-phosphate  (cytoplasm)
   Genes: PGM2

226. phosphopentomutase (No3)
   pmet_r_0907 + 1.6057e-06 prot_Q03262 → ribose-5-phosphate  (cytoplasm)
   Genes: PRM15

227. guanosine phosphorylase (reversible) (No1)
   alpha-D-ribose 1-phosphate(2-) + guanine + 1.7581e-06 prot_Q05788 → guanosine + phosphate  (cytoplasm)
   Genes: PNP1

228. guanosine phosphorylase (No1)
   guanosine + phosphate + 4.7081e-06 prot_Q05788 → alpha-D-ribose 1-phosphate(2-) + guanine  (cytoplasm)
   Genes: PNP1

229. inosine phosphorylase (reversible) (No1)
   alpha-D-ribose 1-phosphate(2-) + hypoxanthine + 2.1872e-06 prot_Q05788 → inosine + phosphate  (cytoplasm)
   Genes: PNP1

230. inosine phosphorylase (No1)
   inosine + phosphate + 2.3343e-06 prot_Q05788 → alpha-D-ribose 1-phosphate(2-) + hypoxanthine  (cytoplasm)
   Genes: PNP1

231. hypoxanthine phosphoribosyltransferase (Hypoxanthine) (No1)
   hypoxanthine + PRPP + 0.00010684 prot_Q04178 → diphosphate + IMP  (cytoplasm)
   Genes: HPT1

232. guanine phosphoribosyltransferase (No1)
   guanine + PRPP + 3.6216e-06 prot_Q04178 → diphosphate + GMP  (cytoplasm)
   Genes: HPT1

233. phosphopentomutase (reversible) (No2)
   1.292e-06 prot_P37012 + pmet_r_0907_REV → alpha-D-ribose 1-phosphate(2-)  (cytoplasm)
   Genes: PGM2

234. phosphopentomutase (reversible) (No3)
   1.6057e-06 prot_Q03262 + pmet_r_0907_REV → alpha-D-ribose 1-phosphate(2-)  (cytoplasm)
   Genes: PRM15